BiGGr 562_33453: Transport, Outer Membrane Porin (part 1 of 2)
Organism: Escherichia coli (genome 562.33453)
268 reactions and 9 genes.
The model file names no subsystems; reactions are grouped by the subsystem or pathway that their identifiers have in BiGG, VMH, KEGG or MetaCyc, so a group may be only a fragment of its pathway.

- meso-2,6-diaminopimelic acid dizwitterion [extracellular space] ⇌ meso-2,6-diaminopimelic acid dizwitterion [periplasm]. meso-2,6-Diaminoheptanedioate transport via diffusion (extracellular to periplasm), encoded by JLAILGFM_03543 or JLAILGFM_02947 or JLAILGFM_02406 or JLAILGFM_01586.
- trans-3-coumarate [extracellular space] ⇌ trans-3-coumarate [periplasm]. 3-hydroxycinnamic acid transport via diffusion (extracellular to periplasm), encoded by JLAILGFM_03543 or JLAILGFM_02947 or JLAILGFM_02406 or JLAILGFM_01586.
- 3-(3-hydroxyphenyl)propanoate [extracellular space] ⇌ 3-(3-hydroxyphenyl)propanoate [periplasm]. 3-(3-hydroxyphenyl)propionate transport via diffusion (extracellular to periplasm), encoded by JLAILGFM_02947 or JLAILGFM_02406 or JLAILGFM_01586 or JLAILGFM_03543.
- acetate [extracellular space] ⇌ acetate [periplasm]. Acetate transport via diffusion (extracellular to periplasm), encoded by JLAILGFM_03543 or JLAILGFM_02947 or JLAILGFM_02406 or JLAILGFM_01586.
- acetaldehyde [extracellular space] ⇌ acetaldehyde [periplasm]. acetaldehyde transport via diffusion (extracellular to periplasm), encoded by JLAILGFM_03543 or JLAILGFM_02947 or JLAILGFM_02406 or JLAILGFM_01586.
- N-acetyl-D-mannosamine [extracellular space] ⇌ N-acetyl-D-mannosamine [periplasm]. N-acetyl-D-mannosamine transport via diffusion (extracellular to periplasm), encoded by JLAILGFM_01586 or JLAILGFM_03543 or JLAILGFM_02947 or JLAILGFM_02406.
- L-glutamate(1-) [extracellular space] ⇌ L-glutamate(1-) [periplasm]. L-glutamate transport via diffusion (extracellular to periplasm), encoded by JLAILGFM_03543 or JLAILGFM_02947 or JLAILGFM_02406 or JLAILGFM_01586.
- glycine [extracellular space] ⇌ glycine [periplasm]. Glycine transport via diffusion (extracellular to periplasm), encoded by JLAILGFM_03543 or JLAILGFM_02947 or JLAILGFM_02406 or JLAILGFM_01586.
- D-glyceraldehyde [extracellular space] ⇌ D-glyceraldehyde [periplasm]. Glyceraldehyde transport via diffusion (extracellular to periplasm), encoded by JLAILGFM_03543 or JLAILGFM_02947 or JLAILGFM_02406 or JLAILGFM_01586.
- glycine betaine [extracellular space] ⇌ glycine betaine [periplasm]. Glycine betaine transport via diffusion (extracellular to periplasm), encoded by JLAILGFM_03543 or JLAILGFM_02947 or JLAILGFM_02406 or JLAILGFM_01586.
- glycerol [extracellular space] ⇌ glycerol [periplasm]. glycerol transport via diffusion (extracellular to periplasm), encoded by JLAILGFM_03543 or JLAILGFM_02947 or JLAILGFM_02406 or JLAILGFM_01586.
- sn-glycerol 3-phosphate(2-) [extracellular space] ⇌ sn-glycerol 3-phosphate(2-) [periplasm]. Glycerol-3-phosphate transport via diffusion (extracellular to periplasm), encoded by JLAILGFM_03543 or JLAILGFM_02947 or JLAILGFM_02406 or JLAILGFM_01586.
- glycolate [extracellular space] ⇌ glycolate [periplasm]. glycolate transport via diffusion (extracellular to periplasm), encoded by JLAILGFM_03543 or JLAILGFM_02947 or JLAILGFM_02406 or JLAILGFM_01586.
- GTP(4-) [extracellular space] ⇌ GTP(4-) [periplasm]. GTP transport via diffusion (extracellular to periplasm), encoded by JLAILGFM_02406 or JLAILGFM_01586 or JLAILGFM_03543 or JLAILGFM_02947.
- hydron [extracellular space] ⇌ hydron [periplasm]. proton transport via diffusion (extracellular to periplasm), encoded by JLAILGFM_03543 or JLAILGFM_02947 or JLAILGFM_02406 or JLAILGFM_01586.
- dihydrogen [extracellular space] ⇌ dihydrogen [periplasm]. hydrogen transport via diffusion (extracellular to periplasm), encoded by JLAILGFM_03543 or JLAILGFM_02947 or JLAILGFM_02406 or JLAILGFM_01586.
- H2O [extracellular space] ⇌ H2O [periplasm]. H2O transport via diffusion (extracellular to periplasm), encoded by JLAILGFM_04509 or JLAILGFM_02434 or JLAILGFM_02926 or JLAILGFM_01586 or JLAILGFM_03543 or JLAILGFM_02406 or JLAILGFM_02947.
- cadaverine(2+) [extracellular space] ⇌ cadaverine(2+) [periplasm]. 1,5-Diaminopentane transport via diffusion (extracellular to periplasm), encoded by JLAILGFM_03543 or JLAILGFM_02947 or JLAILGFM_02406 or JLAILGFM_01586.
- (S)-propane-1,2-diol [extracellular space] ⇌ (S)-propane-1,2-diol [periplasm]. (S)-Propane-1,2-diol transport via diffusion (extracellular to periplasm), encoded by JLAILGFM_03543 or JLAILGFM_02947 or JLAILGFM_02406 or JLAILGFM_01586.
- 2-dehydro-3-deoxy-D-gluconate [extracellular space] ⇌ 2-dehydro-3-deoxy-D-gluconate [periplasm]. 2-dehydro-3-deoxy-D-gluconate transport via diffusion (extracellular to periplasm), encoded by JLAILGFM_03543 or JLAILGFM_02947 or JLAILGFM_02406 or JLAILGFM_01586.
- aldehydo-D-galacturonate [extracellular space] ⇌ aldehydo-D-galacturonate [periplasm]. D-galacturonate transport via diffusion (extracellular to periplasm), encoded by JLAILGFM_03543 or JLAILGFM_02947 or JLAILGFM_02406 or JLAILGFM_01586.
- alpha-D-galactose [extracellular space] ⇌ alpha-D-galactose [periplasm]. D-galactose transport via diffusion (extracellular to periplasm), encoded by JLAILGFM_03543 or JLAILGFM_02947 or JLAILGFM_02406 or JLAILGFM_01586.
- galactarate(2-) [extracellular space] ⇌ galactarate(2-) [periplasm]. D-galactarte transport via diffusion (extracellular to periplasm), encoded by JLAILGFM_03543 or JLAILGFM_02947 or JLAILGFM_02406 or JLAILGFM_01586.
- D-galactonate [extracellular space] ⇌ D-galactonate [periplasm]. D-galactonate transport via diffusion (extracellular to periplasm), encoded by JLAILGFM_03543 or JLAILGFM_02947 or JLAILGFM_02406 or JLAILGFM_01586.
- galactitol [extracellular space] ⇌ galactitol [periplasm]. Galactitol transport via diffusion (extracellular to periplasm), encoded by JLAILGFM_03543 or JLAILGFM_02947 or JLAILGFM_02406 or JLAILGFM_01586.
- 2-ammonio-2-deoxy-D-glucopyranose [extracellular space] ⇌ 2-ammonio-2-deoxy-D-glucopyranose [periplasm]. D-glucosamine transport via diffusion (extracellular to periplasm), encoded by JLAILGFM_03543 or JLAILGFM_02947 or JLAILGFM_02406 or JLAILGFM_01586.
- 4-(trimethylammonio)butanoate [extracellular space] ⇌ 4-(trimethylammonio)butanoate [periplasm]. gamma-butyrobetaine transport via diffusion (extracellular to periplasm), encoded by JLAILGFM_03543 or JLAILGFM_02947 or JLAILGFM_02406 or JLAILGFM_01586.
- 3H-indole [extracellular space] ⇌ 3H-indole [periplasm]. Indole transport via diffusion (extracellular to periplasm), encoded by JLAILGFM_03543 or JLAILGFM_02947 or JLAILGFM_02406 or JLAILGFM_01586.
- (S)-lactate [extracellular space] ⇌ (S)-lactate [periplasm]. L-lactate transport via diffusion (extracellular to periplasm), encoded by JLAILGFM_02947 or JLAILGFM_02406 or JLAILGFM_01586 or JLAILGFM_03543.
- L-histidine zwitterion [extracellular space] ⇌ L-histidine zwitterion [periplasm]. L-histidine transport via diffusion (extracellular to periplasm), encoded by JLAILGFM_03543 or JLAILGFM_02947 or JLAILGFM_02406 or JLAILGFM_01586.
- hexanoate [extracellular space] ⇌ hexanoate [periplasm]. Hexanoate transport via diffusion (extracellular to periplasm), encoded by JLAILGFM_03543 or JLAILGFM_02947 or JLAILGFM_02406 or JLAILGFM_01586.
- hypoxanthine [extracellular space] ⇌ hypoxanthine [periplasm]. Hypoxanthine transport via diffusion (extracellular to periplasm), encoded by JLAILGFM_01586 or JLAILGFM_03543 or JLAILGFM_02947 or JLAILGFM_02406.
- L-idonate [extracellular space] ⇌ L-idonate [periplasm]. L-idonate transport via diffusion (extracellular to periplasm), encoded by JLAILGFM_03543 or JLAILGFM_02947 or JLAILGFM_02406 or JLAILGFM_01586.
- L-isoleucine zwitterion [extracellular space] ⇌ L-isoleucine zwitterion [periplasm]. L-isoleucine transport via diffusion (extracellular to periplasm), encoded by JLAILGFM_03543 or JLAILGFM_02947 or JLAILGFM_02406 or JLAILGFM_01586.
- myo-inositol [extracellular space] ⇌ myo-inositol [periplasm]. inositol transport via diffusion (extracellular to periplasm), encoded by JLAILGFM_03543 or JLAILGFM_02947 or JLAILGFM_02406 or JLAILGFM_01586.
- potassium(1+) [extracellular space] ⇌ potassium(1+) [periplasm]. potassium transport via diffusion (extracellular to periplasm), encoded by JLAILGFM_03543 or JLAILGFM_02947 or JLAILGFM_02406 or JLAILGFM_01586.
- D-glucarate(2-) [extracellular space] ⇌ D-glucarate(2-) [periplasm]. D-glucarate transport via diffusion (extracellular to periplasm), encoded by JLAILGFM_03543 or JLAILGFM_02947 or JLAILGFM_02406 or JLAILGFM_01586.
- D-gluconate [extracellular space] ⇌ D-gluconate [periplasm]. D-gluconate transport via diffusion (extracellular to periplasm), encoded by JLAILGFM_03543 or JLAILGFM_02947 or JLAILGFM_02406 or JLAILGFM_01586.
- D-glucopyranuronate [extracellular space] ⇌ D-glucopyranuronate [periplasm]. D-glucuronat transport via diffusion (extracellular to periplasm), encoded by JLAILGFM_03543 or JLAILGFM_02947 or JLAILGFM_02406 or JLAILGFM_01586.
- L-glutamine [extracellular space] ⇌ L-glutamine [periplasm]. L-glutamine transport via diffusion (extracellular to periplasm), encoded by JLAILGFM_02947 or JLAILGFM_02406 or JLAILGFM_01586 or JLAILGFM_03543.
- dioxygen [extracellular space] ⇌ dioxygen [periplasm]. oxygen transport via diffusion (extracellular to periplasm), encoded by JLAILGFM_03543 or JLAILGFM_02947 or JLAILGFM_02406 or JLAILGFM_01586.
- octanoate [extracellular space] ⇌ octanoate [periplasm]. Octanoate transport via diffusion (extracellular to periplasm), encoded by JLAILGFM_03543 or JLAILGFM_02947 or JLAILGFM_02406 or JLAILGFM_01586.
- (R)-lactate [extracellular space] ⇌ (R)-lactate [periplasm]. D-lactate transport via diffusion (extracellular to periplasm), encoded by JLAILGFM_03543 or JLAILGFM_02947 or JLAILGFM_02406 or JLAILGFM_01586.
- L-ornithinium(1+) [extracellular space] ⇌ L-ornithinium(1+) [periplasm]. ornithine transport via diffusion (extracellular to periplasm), encoded by JLAILGFM_03543 or JLAILGFM_02947 or JLAILGFM_02406 or JLAILGFM_01586.
- fructosyllysine(1+) [extracellular space] ⇌ fructosyllysine(1+) [periplasm]. fructoselysine transporter via diffusion (extracellular), encoded by JLAILGFM_03543 or JLAILGFM_02947 or JLAILGFM_02406 or JLAILGFM_01586.
- D-glucopyranose [extracellular space] → D-glucopyranose [periplasm]. glucose transport via diffusion (extracellular to periplasm), encoded by JLAILGFM_04330.
- L-aspartate(1-) [extracellular space] ⇌ L-aspartate(1-) [periplasm]. L-aspartate transport via diffusion (extracellular to periplasm), encoded by JLAILGFM_03543 or JLAILGFM_02947 or JLAILGFM_02406 or JLAILGFM_01586.
- L-phenylalanine zwitterion [extracellular space] ⇌ L-phenylalanine zwitterion [periplasm]. L-phenylalanine transport via diffusion (extracellular to periplasm), encoded by JLAILGFM_03543 or JLAILGFM_02947 or JLAILGFM_02406 or JLAILGFM_01586.
- phosphate [extracellular space] ⇌ phosphate [periplasm]. phosphate transport via diffusion (extracellular to periplasm), encoded by JLAILGFM_03543 or JLAILGFM_02947 or JLAILGFM_02406 or JLAILGFM_01586.
- L-rhamnopyranose [extracellular space] ⇌ L-rhamnopyranose [periplasm]. L-rhamnose transport via diffusion (extracellular to periplasm), encoded by JLAILGFM_03543 or JLAILGFM_01586 or JLAILGFM_02947 or JLAILGFM_02406.
- lactose [extracellular space] ⇌ lactose [periplasm]. Lactose transport via diffusion (extracellular to periplasm), encoded by JLAILGFM_03543 or JLAILGFM_02947 or JLAILGFM_02406 or JLAILGFM_01586.
- L-leucine zwitterion [extracellular space] ⇌ L-leucine zwitterion [periplasm]. L-leucine transport via diffusion (extracellular to periplasm), encoded by JLAILGFM_03543 or JLAILGFM_02947 or JLAILGFM_02406 or JLAILGFM_01586.
- L-lysinium(1+) [extracellular space] ⇌ L-lysinium(1+) [periplasm]. L-lysine transport via diffusion (extracellular to periplasm), encoded by JLAILGFM_03543 or JLAILGFM_02947 or JLAILGFM_02406 or JLAILGFM_01586.
- L-lyxopyranose [extracellular space] ⇌ L-lyxopyranose [periplasm]. L-Lyxose transport via diffusion (extracellular to periplasm), encoded by JLAILGFM_03543 or JLAILGFM_02947 or JLAILGFM_02406 or JLAILGFM_01586.
- D-mannopyranose [extracellular space] ⇌ D-mannopyranose [periplasm]. D-mannose transport via diffusion (extracellular to periplasm), encoded by JLAILGFM_03543 or JLAILGFM_02947 or JLAILGFM_02406 or JLAILGFM_01586.
- alpha-D-mannose 6-phosphate(2-) [extracellular space] ⇌ alpha-D-mannose 6-phosphate(2-) [periplasm]. Mannose 6-phosphate transport via diffusion (extracellular to periplasm), encoded by JLAILGFM_01586 or JLAILGFM_03543 or JLAILGFM_02947 or JLAILGFM_02406.
- melibiose [extracellular space] ⇌ melibiose [periplasm]. melibiose transport via diffusion (extracellular to periplasm), encoded by JLAILGFM_03543 or JLAILGFM_02947 or JLAILGFM_02406 or JLAILGFM_01586.
- dimethyl sulfoxide [extracellular space] ⇌ dimethyl sulfoxide [periplasm]. Dimethyl sulfoxide transport via diffusion (extracellular to periplasm), encoded by JLAILGFM_03543 or JLAILGFM_02947 or JLAILGFM_02406 or JLAILGFM_01586.
- beta-D-fructofuranose [extracellular space] ⇌ beta-D-fructofuranose [periplasm]. D-fructose transport via diffusion (extracellular to periplasm), encoded by JLAILGFM_03543 or JLAILGFM_02947 or JLAILGFM_02406 or JLAILGFM_01586.
- alpha-L-fucose [extracellular space] ⇌ alpha-L-fucose [periplasm]. L-fucose transport via diffusion (extracellular to periplasm), encoded by JLAILGFM_03543 or JLAILGFM_02947 or JLAILGFM_02406 or JLAILGFM_01586.
- fumarate(2-) [extracellular space] ⇌ fumarate(2-) [periplasm]. Fumarate transport via diffusion (extracellular to periplasm), encoded by JLAILGFM_03543 or JLAILGFM_02947 or JLAILGFM_02406 or JLAILGFM_01586.
- iron(2+) [extracellular space] ⇌ iron(2+) [periplasm]. iron (II) transport via diffusion (extracellular to periplasm), encoded by JLAILGFM_02406 or JLAILGFM_01586 or JLAILGFM_03543 or JLAILGFM_02947.
- NMN(-) [extracellular space] ⇌ NMN(-) [periplasm]. NMN transport via diffusion (extracellular to periplasm), encoded by JLAILGFM_03543 or JLAILGFM_02947 or JLAILGFM_02406 or JLAILGFM_01586.
- nitrite [extracellular space] ⇌ nitrite [periplasm]. nitrite transport via diffusion (extracellular to periplasm), encoded by JLAILGFM_03543 or JLAILGFM_02947 or JLAILGFM_02406 or JLAILGFM_01586.
- 2',3'-cyclic AMP(1-) [extracellular space] ⇌ 2',3'-cyclic AMP(1-) [periplasm]. 23cAMP transport via diffusion (extracellular to periplasm), encoded by JLAILGFM_03543 or JLAILGFM_02947 or JLAILGFM_02406 or JLAILGFM_01586.
- 2',3'-cyclic CMP(1-) [extracellular space] ⇌ 2',3'-cyclic CMP(1-) [periplasm]. 23cCMP transport via diffusion (extracellular to periplasm), encoded by JLAILGFM_03543 or JLAILGFM_02947 or JLAILGFM_02406 or JLAILGFM_01586.
- 2',3'-cyclic UMP(1-) [extracellular space] ⇌ 2',3'-cyclic UMP(1-) [periplasm]. 23cUMP transport via diffusion (extracellular to periplasm), encoded by JLAILGFM_03543 or JLAILGFM_02947 or JLAILGFM_02406 or JLAILGFM_01586.
- 2',3'-cyclic GMP(1-) [extracellular space] ⇌ 2',3'-cyclic GMP(1-) [periplasm]. 23cGMP transport via diffusion (extracellular to periplasm), encoded by JLAILGFM_03543 or JLAILGFM_02947 or JLAILGFM_02406 or JLAILGFM_01586.
- 3'-AMP(2-) [extracellular space] ⇌ 3'-AMP(2-) [periplasm]. 3AMP transport via diffusion (extracellular to periplasm), encoded by JLAILGFM_03543 or JLAILGFM_02947 or JLAILGFM_02406 or JLAILGFM_01586.
- 3'-CMP(2-) [extracellular space] ⇌ 3'-CMP(2-) [periplasm]. 3CMP transport via diffusion (extracellular to periplasm), encoded by JLAILGFM_03543 or JLAILGFM_02947 or JLAILGFM_02406 or JLAILGFM_01586.
- GDP(3-) [extracellular space] ⇌ GDP(3-) [periplasm]. GDP transport via diffusion (extracellular to periplasm), encoded by JLAILGFM_02947 or JLAILGFM_02406 or JLAILGFM_01586 or JLAILGFM_03543.
- trimethylammonium [extracellular space] ⇌ trimethylammonium [periplasm]. Trimethylamine transport via diffusion (extracellular to periplasm), encoded by JLAILGFM_03543 or JLAILGFM_02947 or JLAILGFM_02406 or JLAILGFM_01586.
- trimethylamine N-oxide [extracellular space] ⇌ trimethylamine N-oxide [periplasm]. Trimethylamine N-oxide transport via diffusion (extracellular to periplasm), encoded by JLAILGFM_03543 or JLAILGFM_02947 or JLAILGFM_02406 or JLAILGFM_01586.
- alpha,alpha-trehalose [extracellular space] ⇌ alpha,alpha-trehalose [periplasm]. trehalose transport via diffusion (extracellular to periplasm), encoded by JLAILGFM_03543 or JLAILGFM_02947 or JLAILGFM_02406 or JLAILGFM_01586.
- L-tryptophan zwitterion [extracellular space] ⇌ L-tryptophan zwitterion [periplasm]. L-tryptophan transport via diffusion (extracellular to periplasm), encoded by JLAILGFM_03543 or JLAILGFM_02947 or JLAILGFM_02406 or JLAILGFM_01586.
- (R)-pantothenate [extracellular space] ⇌ (R)-pantothenate [periplasm]. Pantothenate transport via diffusion (extracellular to periplasm), encoded by JLAILGFM_03543 or JLAILGFM_02947 or JLAILGFM_02406 or JLAILGFM_01586.
- L-tyrosine [extracellular space] ⇌ L-tyrosine [periplasm]. L-tyrosine transport via diffusion (extracellular to periplasm), encoded by JLAILGFM_03543 or JLAILGFM_02947 or JLAILGFM_02406 or JLAILGFM_01586.
- uracil [extracellular space] ⇌ uracil [periplasm]. uracil transport via diffusion (extracellular to periplasm), encoded by JLAILGFM_03543 or JLAILGFM_02947 or JLAILGFM_02406 or JLAILGFM_01586.
- carbamimidic acid [extracellular space] ⇌ carbamimidic acid [periplasm]. Urea transport via diffusion (extracellular to periplasm), encoded by JLAILGFM_03543 or JLAILGFM_02947 or JLAILGFM_02406 or JLAILGFM_01586.
- ethanesulfonate [extracellular space] ⇌ ethanesulfonate [periplasm]. ethanesulfonate transport via diffusion (extracellular to periplasm), encoded by JLAILGFM_03543 or JLAILGFM_02947 or JLAILGFM_02406 or JLAILGFM_01586.
- butane-1-sulfonate [extracellular space] ⇌ butane-1-sulfonate [periplasm]. butanesulfonate transport via diffusion (extracellular to periplasm), encoded by JLAILGFM_03543 or JLAILGFM_02947 or JLAILGFM_02406 or JLAILGFM_01586.
- (R)-lipoic acid [extracellular space] ⇌ (R)-lipoic acid [periplasm]. lipoate transport via diffusion (extracellular to periplasm), encoded by JLAILGFM_02406 or JLAILGFM_01586 or JLAILGFM_02947 or JLAILGFM_03543.
- L-valine zwitterion [extracellular space] ⇌ L-valine zwitterion [periplasm]. L-valine transport via diffusion (extracellular to periplasm), encoded by JLAILGFM_03543 or JLAILGFM_02947 or JLAILGFM_02406 or JLAILGFM_01586.
- 7H-xanthine [extracellular space] ⇌ 7H-xanthine [periplasm]. xanthine transport via diffusion (extracellular to periplasm), encoded by JLAILGFM_03543 or JLAILGFM_02947 or JLAILGFM_02406 or JLAILGFM_01586.
- D-xylopyranose [extracellular space] ⇌ D-xylopyranose [periplasm]. D-xylose transport via diffusion (extracellular to periplasm), encoded by JLAILGFM_03543 or JLAILGFM_02947 or JLAILGFM_02406 or JLAILGFM_01586.
- 3-phenylpropionate [extracellular space] ⇌ 3-phenylpropionate [periplasm]. 3-phenylpropionate transport via diffusion (extracellular to periplasm), encoded by JLAILGFM_03543 or JLAILGFM_02947 or JLAILGFM_02406 or JLAILGFM_01586.
- gamma-aminobutyric acid [extracellular space] ⇌ gamma-aminobutyric acid [periplasm]. 4-aminobutyrate transport via diffusion (extracellular to periplasm), encoded by JLAILGFM_03543 or JLAILGFM_02947 or JLAILGFM_02406 or JLAILGFM_01586.
- hydrogenphosphite [extracellular space] ⇌ hydrogenphosphite [periplasm]. Phosphonate transport via diffusion (extracellular to periplasm), encoded by JLAILGFM_03543 or JLAILGFM_02947 or JLAILGFM_02406 or JLAILGFM_01586.
- beta-D-galactose [extracellular space] ⇌ beta-D-galactose [periplasm]. beta D-galactose transport via diffusion (extracellular to periplasm), encoded by JLAILGFM_01586 or JLAILGFM_03543 or JLAILGFM_02947 or JLAILGFM_02406.
- 1,4-butanediammonium [extracellular space] ⇌ 1,4-butanediammonium [periplasm]. putrescine transport via diffusion (extracellular to periplasm), encoded by JLAILGFM_03543 or JLAILGFM_02947 or JLAILGFM_02406 or JLAILGFM_01586.
- pyruvate [extracellular space] ⇌ pyruvate [periplasm]. pyruvate transport via diffusion (extracellular to periplasm), encoded by JLAILGFM_03543 or JLAILGFM_02947 or JLAILGFM_02406 or JLAILGFM_01586.
- sulfonatoacetate [extracellular space] ⇌ sulfonatoacetate [periplasm]. sulfoaceate transport via diffusion (extracellular to periplasm), encoded by JLAILGFM_02406 or JLAILGFM_01586 or JLAILGFM_03543 or JLAILGFM_02947.
- D-serine [extracellular space] ⇌ D-serine [periplasm]. D-serine transport via diffusion (extracellular to periplasm), encoded by JLAILGFM_03543 or JLAILGFM_02947 or JLAILGFM_02406 or JLAILGFM_01586.
- L-serine [extracellular space] ⇌ L-serine [periplasm]. L-serine transport via diffusion (extracellular to periplasm), encoded by JLAILGFM_03543 or JLAILGFM_02947 or JLAILGFM_02406 or JLAILGFM_01586.
- nitric oxide [extracellular space] ⇌ nitric oxide [periplasm]. nitric oxide transport via diffusion (extracellular to periplasm), encoded by JLAILGFM_03543 or JLAILGFM_02947 or JLAILGFM_02406 or JLAILGFM_01586.
- dinitrogen oxide [extracellular space] ⇌ dinitrogen oxide [periplasm]. nitrious oxide transport via diffusion (extracellular to periplasm), encoded by JLAILGFM_03543 or JLAILGFM_02947 or JLAILGFM_02406 or JLAILGFM_01586.
- 2-phenylethanaminium [extracellular space] ⇌ 2-phenylethanaminium [periplasm]. phenethylamine transport via diffusion (extracellular to periplasm), encoded by JLAILGFM_03543 or JLAILGFM_02947 or JLAILGFM_02406 or JLAILGFM_01586.
- phenylacetaldehyde [extracellular space] ⇌ phenylacetaldehyde [periplasm]. phenethylacetaldehyde transport via diffusion (extracellular to periplasm), encoded by JLAILGFM_03543 or JLAILGFM_02947 or JLAILGFM_02406 or JLAILGFM_01586.
- N-acetyl-alpha-D-galactosamine 1-phosphate(2-) [extracellular space] ⇌ N-acetyl-alpha-D-galactosamine 1-phosphate(2-) [periplasm]. N-acetyl-D-galactosamine 1-phosphate transport via diffusion (extracellular to periplasm), encoded by JLAILGFM_03543 or JLAILGFM_02947 or JLAILGFM_02406 or JLAILGFM_01586.
- N-acetyl-alpha-D-galactosamine [extracellular space] ⇌ N-acetyl-alpha-D-galactosamine [periplasm]. N-acetyl-D-galactosamine transport via diffusion (extracellular to periplasm), encoded by JLAILGFM_03543 or JLAILGFM_02947 or JLAILGFM_02406 or JLAILGFM_01586.
- 1-phosphonato-alpha-D-glucuronate(3-) [extracellular space] ⇌ 1-phosphonato-alpha-D-glucuronate(3-) [periplasm]. D-glucuronate 1-phosphate transport via diffusion (extracellular to periplasm), encoded by JLAILGFM_03543 or JLAILGFM_02947 or JLAILGFM_02406 or JLAILGFM_01586.
- UDP-alpha-D-glucuronate(3-) [extracellular space] ⇌ UDP-alpha-D-glucuronate(3-) [periplasm]. UDP-D-glucuronate transport via diffusion (extracellular to periplasm), encoded by JLAILGFM_03543 or JLAILGFM_02947 or JLAILGFM_02406 or JLAILGFM_01586.
- isethionate [extracellular space] ⇌ isethionate [periplasm]. isethionate transport via diffusion (extracellular to periplasm), encoded by JLAILGFM_03543 or JLAILGFM_02947 or JLAILGFM_02406 or JLAILGFM_01586.
- UDP-alpha-D-glucose(2-) [extracellular space] ⇌ UDP-alpha-D-glucose(2-) [periplasm]. UDPglucose transport via diffusion (extracellular to periplasm), encoded by JLAILGFM_03543 or JLAILGFM_02947 or JLAILGFM_02406 or JLAILGFM_01586.
- UDP-alpha-D-galactose(2-) [extracellular space] ⇌ UDP-alpha-D-galactose(2-) [periplasm]. UDPgalactose transport via diffusion (extracellular to periplasm), encoded by JLAILGFM_02947 or JLAILGFM_02406 or JLAILGFM_01586 or JLAILGFM_03543.
- N-acetyl-alpha-D-glucosamine 1-phosphate(2-) [extracellular space] ⇌ N-acetyl-alpha-D-glucosamine 1-phosphate(2-) [periplasm]. N-acetyl-D-glucosamine 1-phosphate transport via diffusion (extracellular to periplasm), encoded by JLAILGFM_03543 or JLAILGFM_02947 or JLAILGFM_02406 or JLAILGFM_01586.
- UDP-N-acetyl-alpha-D-glucosamine(2-) [extracellular space] ⇌ UDP-N-acetyl-alpha-D-glucosamine(2-) [periplasm]. UDP-N-acetyl-D-glucosamine transport via diffusion (extracellular to periplasm), encoded by JLAILGFM_03543 or JLAILGFM_02947 or JLAILGFM_02406 or JLAILGFM_01586.
- UDP-N-acetyl-alpha-D-galactosamine(2-) [extracellular space] ⇌ UDP-N-acetyl-alpha-D-galactosamine(2-) [periplasm]. UDP-N-acetyl-D-galactosamine transport via diffusion (extracellular to periplasm), encoded by JLAILGFM_03543 or JLAILGFM_02947 or JLAILGFM_02406 or JLAILGFM_01586.
- hydrogen cyanide [extracellular space] ⇌ hydrogen cyanide [periplasm]. Cyanide transport via diffusion (extracellular to periplasm), encoded by JLAILGFM_03543 or JLAILGFM_02947 or JLAILGFM_02406 or JLAILGFM_01586.
- sulfite [extracellular space] ⇌ sulfite [periplasm]. sulfite transport via diffusion (extracellular to periplasm), encoded by JLAILGFM_03543 or JLAILGFM_02947 or JLAILGFM_02406 or JLAILGFM_01586.
- thiocyanate [extracellular space] ⇌ thiocyanate [periplasm]. Thiocyanate transport via diffusion (extracellular to periplasm), encoded by JLAILGFM_03543 or JLAILGFM_02947 or JLAILGFM_02406 or JLAILGFM_01586.
- L-methionine (S)-S-oxide [extracellular space] ⇌ L-methionine (S)-S-oxide [periplasm]. L-methionine S-oxide diffusion (extracellular), encoded by JLAILGFM_03543 or JLAILGFM_02947 or JLAILGFM_02406 or JLAILGFM_01586.
- L-methionine (R)-S-oxide [extracellular space] ⇌ L-methionine (R)-S-oxide [periplasm]. L-methionine R-oxide diffusion (extracellular), encoded by JLAILGFM_03543 or JLAILGFM_02947 or JLAILGFM_02406 or JLAILGFM_01586.
- 3'-UMP(2-) [extracellular space] ⇌ 3'-UMP(2-) [periplasm]. 3UMP transport via diffusion (extracellular to periplasm), encoded by JLAILGFM_03543 or JLAILGFM_02947 or JLAILGFM_02406 or JLAILGFM_01586.
- methanesulfonate [extracellular space] ⇌ methanesulfonate [periplasm]. methanesulfonate transport via diffusion (extracellular to periplasm), encoded by JLAILGFM_03543 or JLAILGFM_02947 or JLAILGFM_02406 or JLAILGFM_01586.
- guanosine 3'-monophosphate(2-) [extracellular space] ⇌ guanosine 3'-monophosphate(2-) [periplasm]. 3GMP transport via diffusion (extracellular to periplasm), encoded by JLAILGFM_03543 or JLAILGFM_02947 or JLAILGFM_02406 or JLAILGFM_01586.
- sulfate [extracellular space] ⇌ sulfate [periplasm]. sulfate transport via diffusion (extracellular to periplasm), encoded by JLAILGFM_03543 or JLAILGFM_02947 or JLAILGFM_02406 or JLAILGFM_01586.
- dopaminium(1+) [extracellular space] ⇌ dopaminium(1+) [periplasm]. dopamine transport via diffusion (extracellular to periplasm), encoded by JLAILGFM_03543 or JLAILGFM_02947 or JLAILGFM_02406 or JLAILGFM_01586.
- (4-hydroxyphenyl)acetaldehyde [extracellular space] ⇌ (4-hydroxyphenyl)acetaldehyde [periplasm]. 4-hydroxyphenylacetaldehyde transport via diffusion (extracellular to periplasm), encoded by JLAILGFM_03543 or JLAILGFM_02947 or JLAILGFM_02406 or JLAILGFM_01586.
- spermidine(3+) [extracellular space] ⇌ spermidine(3+) [periplasm]. spermidine transport via diffusion (extracellular to periplasm), encoded by JLAILGFM_01586 or JLAILGFM_03543 or JLAILGFM_02947 or JLAILGFM_02406.
- ethanolaminium(1+) [extracellular space] ⇌ ethanolaminium(1+) [periplasm]. ethanolamine transport via diffusion (extracellular), encoded by JLAILGFM_03543 or JLAILGFM_02947 or JLAILGFM_02406 or JLAILGFM_01586.
- sn-glycero-3-phosphoserine(1-) [extracellular space] ⇌ sn-glycero-3-phosphoserine(1-) [periplasm]. glycerophosphserine transport via diffusion (extracellular to periplasm), encoded by JLAILGFM_03543 or JLAILGFM_02947 or JLAILGFM_02406 or JLAILGFM_01586.
- succinate(2-) [extracellular space] ⇌ succinate(2-) [periplasm]. succinate transport via diffusion (extracellular to periplasm), encoded by JLAILGFM_03543 or JLAILGFM_02947 or JLAILGFM_02406 or JLAILGFM_01586.
- sucrose [extracellular space] ⇌ sucrose [periplasm]. sucrose transport transport via diffusion (extracellular to periplasm), encoded by JLAILGFM_03543 or JLAILGFM_02947 or JLAILGFM_02406 or JLAILGFM_01586.
- glycerol 2-phosphate(2-) [extracellular space] ⇌ glycerol 2-phosphate(2-) [periplasm]. Glycerol-2-phosphate transport via diffusion (extracellular to periplasm), encoded by JLAILGFM_03543 or JLAILGFM_02947 or JLAILGFM_02406 or JLAILGFM_01586.
- O-phosphonato-L-serine(2-) [extracellular space] ⇌ O-phosphonato-L-serine(2-) [periplasm]. phospho-L-serine transport via diffusion (extracellular to periplasm), encoded by JLAILGFM_03543 or JLAILGFM_02947 or JLAILGFM_02406 or JLAILGFM_01586.
- L-tartrate(2-) [extracellular space] ⇌ L-tartrate(2-) [periplasm]. Tartrate transport via diffusion (extracellular to periplasm), encoded by JLAILGFM_03543 or JLAILGFM_02947 or JLAILGFM_02406 or JLAILGFM_01586.
- D-ribofuranose 5-phosphate(2-) [extracellular space] ⇌ D-ribofuranose 5-phosphate(2-) [periplasm]. Ribose 5-phosphate transport via diffusion (extracellular to periplasm), encoded by JLAILGFM_03543 or JLAILGFM_02947 or JLAILGFM_02406 or JLAILGFM_01586.
- O-phosphonato-L-threonine(2-) [extracellular space] ⇌ O-phosphonato-L-threonine(2-) [periplasm]. phospho-L-threonine transport via diffusion (extracellular to periplasm), encoded by JLAILGFM_03543 or JLAILGFM_02947 or JLAILGFM_02406 or JLAILGFM_01586.
- O(4)-phosphonatotyrosine(2-) [extracellular space] ⇌ O(4)-phosphonatotyrosine(2-) [periplasm]. phopho-L-tyrosine transport via diffusion (extracellular to periplasm), encoded by JLAILGFM_03543 or JLAILGFM_02947 or JLAILGFM_02406 or JLAILGFM_01586.
- taurine [extracellular space] ⇌ taurine [periplasm]. taurine transport via diffusion (extracellular to periplasm), encoded by JLAILGFM_03543 or JLAILGFM_02947 or JLAILGFM_02406 or JLAILGFM_01586.
- L-threonine zwitterion [extracellular space] ⇌ L-threonine zwitterion [periplasm]. L-threonine transport via diffusion (extracellular to periplasm), encoded by JLAILGFM_03543 or JLAILGFM_02947 or JLAILGFM_02406 or JLAILGFM_01586.
- thymidine [extracellular space] ⇌ thymidine [periplasm]. thymidine transport via diffusion (extracellular to periplasm), encoded by JLAILGFM_03543 or JLAILGFM_02947 or JLAILGFM_02406 or JLAILGFM_01586.
- citrate(3-) [extracellular space] ⇌ citrate(3-) [periplasm]. citrate transport via diffusion (extracellular to periplasm), encoded by JLAILGFM_03543 or JLAILGFM_02947 or JLAILGFM_02406 or JLAILGFM_01586.